One subsystem of Cecum.out.p_ctg.gfa.seq.fa.len.circular.fa.045 (ParkinsonLab/ChickenGIT_modeling), a genome-scale metabolic model of an organism or community that the file does not name: 6 reactions and 6 genes.

reaction | equation | compartment | EC | gene rule | PMID
Phosphoenolpyruvate:UDP-N-acetyl-D-glucosamine 1-carboxyvinyl-transferase | Phosphoenolpyruvate + UDP-N-acetylglucosamine → Phosphate + UDP-N-acetylglucosamine enolpyruvate | cytosol | 2.5.1.7 | Cecum_out_p_ctg_gfa_seq_fa_len_circular__1368706_1367477 | -
UDP-N-acetylmuramate:NADP+ oxidoreductase | H+ + NADH + UDP-N-acetylglucosamine enolpyruvate → NAD + UDP-MurNAc | cytosol | 1.3.1.98, 1.1.1.158 | Cecum_out_p_ctg_gfa_seq_fa_len_circular__264746_265642 | -
UDP-N-acetylmuramate:L-alanine ligase (ADP-forming) | ATP + L-Alanine + UDP-MurNAc → Phosphate + H+ + ADP + UDP-N-acetylmuramoyl-L-alanine | cytosol | 6.3.2.8 | Cecum_out_p_ctg_gfa_seq_fa_len_circular__535890_534598 | -
UDP-N-acetylmuramate:NADP+ oxidoreductase | H+ + NADPH + UDP-N-acetylglucosamine enolpyruvate → NADP + UDP-MurNAc | cytosol | 1.3.1.98, 1.1.1.158 | Cecum_out_p_ctg_gfa_seq_fa_len_circular__264746_265642 | -
D-AlanineD-Alanine ligase (ADP-forming) | ATP + 2 D-Alanine → Phosphate + H+ + ADP + Ala-Ala | cytosol | 6.3.2.4 | Cecum_out_p_ctg_gfa_seq_fa_len_circular__107424_108554 | -
UDP-N-acetylmuramoyl-L-alanyl-D-glutamate:(L)-meso-2,6-diaminoheptanedioate gamma-ligase (ADP-forming) | ATP + UDP-N-acetylmuramoyl-L-alanyl-D-glutamate + meso-2,6-Diaminopimelate → Phosphate + H+ + ADP + UDP-N-acetylmuramoyl-L-alanyl-D-gamma-glutamyl-meso-2-6-diaminopimelate | cytosol | 6.3.2.13 | Cecum_out_p_ctg_gfa_seq_fa_len_circular__1580133_1581497 or Cecum_out_p_ctg_gfa_seq_fa_len_circular__276753_278132 | -

Genes: Cecum_out_p_ctg_gfa_seq_fa_len_circular__1368706_1367477, Cecum_out_p_ctg_gfa_seq_fa_len_circular__107424_108554, Cecum_out_p_ctg_gfa_seq_fa_len_circular__1580133_1581497, Cecum_out_p_ctg_gfa_seq_fa_len_circular__276753_278132, Cecum_out_p_ctg_gfa_seq_fa_len_circular__264746_265642, Cecum_out_p_ctg_gfa_seq_fa_len_circular__535890_534598

Subsystem: UDP-N-acetylmuramoyl-pentapeptide biosynthesis III (meso-diaminopimelate containing)